Lactobacillus rhamnosus strain ASCC 3016 (Tjmoutinho/Lactobacillus): Terpenoid backbone biosynthesis
Organism: Lacticaseibacillus rhamnosus
9 reactions and 13 genes.
The model file names no subsystems; reactions are grouped by the subsystem or pathway that their identifiers have in BiGG, VMH, KEGG or MetaCyc, so a group may be only a fragment of its pathway.

1. ATP:(R)-mevalonate 5-phosphotransferase (rxn01607_c), EC 2.7.1.36
   ATP + Mevalonic acid <=> ADP + H+ + 5-phosphomevalonate  (cytosol)
   Genes: 47715_._209_._peg_._3113

2. ATP:(R)-5-phosphomevalonate phosphotransferase (rxn02322_c), EC 2.7.4.2
   ATP + H+ + 5-phosphomevalonate <=> ADP + 5-diphosphomevalonate  (cytosol)
   Genes: 47715_._209_._peg_._2397

3. ATP:(R)-5-diphosphomevalonate carboxy-lyase (adding ATP; isopentenyl-diphosphate-forming) (rxn00829_c), EC 4.1.1.33
   ATP + 5-diphosphomevalonate => ADP + Phosphate + CO2 + Isopentenyldiphosphate  (cytosol)
   Genes: 47715_._209_._peg_._3114 or 47715_._209_._peg_._3115

4. trans,trans-Farnesyl-diphosphate:isopentenyl-diphosphate farnesyltranstransferase (rxn01486_c), EC 2.5.1.29
   Isopentenyldiphosphate + Farnesyldiphosphate => PPi + H+ + Geranylgeranyl diphosphate  (cytosol)
   Genes: (47715_._209_._peg_._2646 or 47715_._209_._peg_._832 or 47715_._209_._peg_._833) or 47715_._209_._peg_._831

5. Isopentenyl-diphosphate delta3-delta2-isomerase (rxn00830_c), EC 5.3.3.2
   Isopentenyldiphosphate <=> DMAPP  (cytosol)
   Genes: 47715_._209_._peg_._3116 or 47715_._209_._peg_._3117

6. Dimethylallyl-diphosphate:isopentenyl-diphosphate (rxn01213_c), EC 2.5.1.1
   Isopentenyldiphosphate + DMAPP => PPi + H+ + Geranyldiphosphate  (cytosol)
   Genes: 47715_._209_._peg_._2768

7. Geranyl-diphosphate:isopentenyl-diphosphate geranyltrans-transferase (rxn01466_c), EC 2.5.1.10
   Isopentenyldiphosphate + Geranyldiphosphate => PPi + H+ + Farnesyldiphosphate  (cytosol)
   Genes: 47715_._209_._peg_._2768 or 47715_._209_._peg_._2768

8. Undecaprenyl diphosphate synthase (rxn09345_c), EC 2.5.1.31
   8 Isopentenyldiphosphate + Farnesyldiphosphate <=> 8 PPi + 8 H+ + Bactoprenyl diphosphate  (cytosol)
   Genes: 47715_._209_._peg_._802

9. (R)-Mevalonate:NAD+ oxidoreductase (CoA-acetylating) (rxn01500_c), EC 1.1.1.88
   2 NAD + CoA + Mevalonic acid <=> 2 NADH + 2 H+ + HMG-CoA  (cytosol)
   Genes: 47715_._209_._peg_._2924

Genes: 47715_._209_._peg_._2646, 47715_._209_._peg_._832, 47715_._209_._peg_._833, 47715_._209_._peg_._831, 47715_._209_._peg_._3116, 47715_._209_._peg_._3117, 47715_._209_._peg_._3114, 47715_._209_._peg_._3115, 47715_._209_._peg_._3113, 47715_._209_._peg_._2924, 47715_._209_._peg_._2768, 47715_._209_._peg_._2397, 47715_._209_._peg_._802